Riboflavin metabolism in Lactobacillus kefiranofaciens
Subsystem of Lactobacillus kefiranofaciens strain 249_LKEF (Tjmoutinho/Lactobacillus), a genome-scale metabolic model of Lactobacillus kefiranofaciens. It holds 3 reactions and 2 genes.
The model file names no subsystems; reactions are grouped by the subsystem or pathway that their identifiers have in BiGG, VMH, KEGG or MetaCyc, so a group may be only a fragment of its pathway.

1. ATP:riboflavin 5'-phosphotransferase, EC 2.7.1.26
   ATP + Riboflavin <-> ADP + FMN + H+  (cytosol)
   Genes: 267818_._3_._peg_._1317 and 267818_._3_._peg_._1317

2. ATP:FMN adenylyltransferase, EC 2.7.7.2
   ATP + FMN -> PPi + FAD  (cytosol)
   Genes: 267818_._3_._peg_._1317 and 267818_._3_._peg_._1317

3. 5-amino-6-(D-ribitylamino)uracil butanedionetransferase, EC 2.5.1.78
   4--1-D-Ribitylamino-5-aminouracil + 3-4-dihydroxy-2-butanone4-phosphate <-> 2 H2O + Phosphate + H+ + 6-7-Dimethyl-8--1-D-ribityllumazine  (cytosol)
   Genes: 267818_._3_._peg_._275

Genes: 267818_._3_._peg_._1317, 267818_._3_._peg_._275